reduced_model_S19 (LewisLabUCSD/iCHO3K): INOSITOL PHOSPHATE METABOLISM
Organism: an organism or community that the file does not name
49 reactions and 101 genes.

1. Phosphatidylinositol-3, 4, 5-Trisphosphate 3-Phosphatase
   h2o + 1-phosphatidyl-1d-myo-inositol 5-phosphate(3-) => phosphate + 1-phosphatidyl-1d-myo-inositol(1-)  (Golgi apparatus)
   Genes: LOC100753123 or Pten

2. Phosphatidylinositol N-Acetylglucosaminyltransferase
   udp-n-acetyl-d-glucosamine + 1-phosphatidyl-1d-myo-inositol(1-) => H+ + udp c9h11n2o12p2 + 6-(n-acetyl-alpha-d-glucosaminyl)-1-phosphatidyl-1d-myo-inositol(1-)  (endoplasmic reticulum)
   Genes: Pigq or Pigh or Pigc or Pyurf or Piga or LOC100769454 or Pigy

3. N-Acetylglucosaminylphosphatidylinositol Deacetylase
   h2o + 6-(n-acetyl-alpha-d-glucosaminyl)-1-phosphatidyl-1d-myo-inositol(1-) => acetate + 6-(alpha-d-glucosaminyl)-1-phosphatidyl-1d-myo-inositol  (endoplasmic reticulum)
   Genes: Pigl

4. HMR_7187
   palmitoyl-coa (n-c16:0coa) + 6-(alpha-d-glucosaminyl)-1-phosphatidyl-1d-myo-inositol => CoA + glucosaminyl-acylphosphatidylinositol  (endoplasmic reticulum)
   Genes: Pigw

5. Myo-Inositol-1-Phosphate Synthase, EC 5.5.1.4
   d-glucose 6-phosphate => 1d-myo-inositol 1-phosphate(2-)  (cytosol)
   Genes: Isyna1

6. myo-inositol 1-phosphatase, EC 3.1.3.25
   h2o + 1d-myo-inositol 1-phosphate(2-) => phosphate + myo-inositol  (cytosol)
   Genes: Impa1 or Impa2 or Mtmr1 or Mtmr2

7. 1D-Myo-Inositol-3-Phosphate Lyase (Isomerizing), EC 5.5.1.4
   d-glucose 6-phosphate => 1d-myo-inositol 3-phosphate(2-)  (cytosol)
   Genes: Isyna1

8. myo-inositol 3-phosphatase, EC 3.1.3.25
   h2o + 1d-myo-inositol 3-phosphate(2-) => phosphate + myo-inositol  (cytosol)
   Genes: Impa1 or Impa2

9. phosphatidylinositol-3-phosphate 3-phosphatase, nuclear
   h2o + 1-phosphatidyl-1d-myo-inositol 3-phosphate(3-) => phosphate + 1-phosphatidyl-1d-myo-inositol(1-)  (nucleus)
   Genes: Pten

10. phosphatidylinositol 5-kinase, nuclear
   atp c10h12n5o13p3 + 1-phosphatidyl-1d-myo-inositol(1-) => H+ + adp c10h12n5o10p2 + 1-phosphatidyl-1d-myo-inositol 5-phosphate(3-)  (nucleus)
   Genes: Pip5k1a or Pip5k1c or LOC100750926

11. HMR 6545
   h2o + 1-phosphatidyl-1d-myo-inositol 3,5-bisphosphate(5-) => phosphate + 1-phosphatidyl-1d-myo-inositol 3-phosphate(3-)  (cytosol)
   Genes: Mtmr7 or Phpt1 or Mtmr1 or Mtmr2 or Tns2 or Nt5dc3 or Fig4 or Plppr5 or Nt5c or Sgpp1 or Ctdspl2 or Ptprq or Mtmr6 or Dusp11 or Ptpdc1 or Plpp7 or Sgpp2 or Mtmr14 or Inppl1 or Pmpca or Inpp5f or Nt5m or Plpp6 or Sacm1l or LOC100758361

12. phosphatidylinositol 3-phosphate 4-kinase
   atp c10h12n5o13p3 + 1-phosphatidyl-1d-myo-inositol 3-phosphate(3-) => H+ + adp c10h12n5o10p2 + 1-phosphatidyl-1d-myo-inositol 3,4-bisphosphate(5-)  (cytosol)
   Genes: LOC100750926 or Pip5k1a or Pip5k1c or Pip4k2b or Pip4k2a

13. Phosphatidylinositol-3, 4, 5-Trisphosphate 3-Phosphatase, EC 3.1.3.64, 3.1.3.67
   h2o + 1-phosphatidyl-1d-myo-inositol 3,4-bisphosphate(5-) => phosphate + 1-phosphatidyl-1d-myo-inositol 4-phosphate(3-)  (cytosol)
   Genes: Pten or LOC100753123

14. phosphatidylinositol 4-phosphate 3-kinase
   atp c10h12n5o13p3 + 1-phosphatidyl-1d-myo-inositol 4-phosphate(3-) => H+ + adp c10h12n5o10p2 + 1-phosphatidyl-1d-myo-inositol 3,4-bisphosphate(5-)  (cytosol)
   Genes: ((Pik3ca or Pik3cb or Pik3cd) and (Pik3r1 or Pik3r2 or LOC100774067)) or (Pik3cg and (Pik3r5 or Pik3r6)) or Pik3c2g or Pik3c2a or Pik3c2b

15. phosphatidylinositol 3,4-bisphosphate 5-kinase
   atp c10h12n5o13p3 + 1-phosphatidyl-1d-myo-inositol 3,4-bisphosphate(5-) => H+ + adp c10h12n5o10p2 + 1-phosphatidyl-1d-myo-inositol 3,4,5-trisphosphate(7-)  (cytosol)
   Genes: LOC100750926 or Pip5k1a or Pip5k1c

16. Phosphatidylinositol-3, 4, 5-Trisphosphate 3-Phosphatase
   h2o + 1-phosphatidyl-1d-myo-inositol 3,4,5-trisphosphate(7-) => phosphate + 1-phosphatidyl-1d-myo-inositol 3,5-bisphosphate(5-)  (cytosol)
   Genes: LOC100753123 or Pten

17. 1-Phosphatidylinositol-4-Phosphate 5-Kinase
   atp c10h12n5o13p3 + 1-phosphatidyl-1d-myo-inositol 3,5-bisphosphate(5-) => H+ + adp c10h12n5o10p2 + 1-phosphatidyl-1d-myo-inositol 3,4,5-trisphosphate(7-)  (cytosol)
   Genes: LOC100750926 or Pip5k1a or Pip5kl1 or Pip5k1c

18. phosphatidylinositol-3,4,5-trisphosphate 3-phosphatase
   h2o + 1-phosphatidyl-1d-myo-inositol 3,4,5-trisphosphate(7-) => phosphate + phosphatidylinositol 4,5-bisphosphate  (cytosol)
   Genes: Pten or LOC100753123

19. phosphatidylinositol 4,5-bisphosphate 3-kinase
   atp c10h12n5o13p3 + phosphatidylinositol 4,5-bisphosphate => H+ + adp c10h12n5o10p2 + 1-phosphatidyl-1d-myo-inositol 3,4,5-trisphosphate(7-)  (cytosol)
   Genes: (Pik3ca or Pik3cb or Pik3cd) and (Pik3r1 or Pik3r2 or LOC100774067)

20. phosphatidylinositol-3,4,5-trisphosphate 5-phosphatase
   h2o + 1-phosphatidyl-1d-myo-inositol 3,4,5-trisphosphate(7-) => phosphate + 1-phosphatidyl-1d-myo-inositol 3,4-bisphosphate(5-)  (cytosol)
   Genes: Inpp5b or Inpp5j or Inpp5d or Inppl1 or Synj2 or Inpp5e or Synj1 or Inpp5j or Synj1 or Inpp5a

21. phosphatidylinositol-4,5-bisphosphate 4-phosphatase
   h2o + phosphatidylinositol 4,5-bisphosphate => phosphate + 1-phosphatidyl-1d-myo-inositol 5-phosphate(3-)  (cytosol)
   Genes: Pip4p1 or Pip4p2

22. Phosphatidylinositol-3, 4, 5-Trisphosphate 3-Phosphatase
   h2o + 1-phosphatidyl-1d-myo-inositol 5-phosphate(3-) => phosphate + 1-phosphatidyl-1d-myo-inositol(1-)  (cytosol)
   Genes: LOC100753123 or Pten

23. phosphatidylinositol 3-kinase
   atp c10h12n5o13p3 + 1-phosphatidyl-1d-myo-inositol(1-) => H+ + adp c10h12n5o10p2 + 1-phosphatidyl-1d-myo-inositol 3-phosphate(3-)  (cytosol)
   Genes: ((Pik3ca or Pik3cb or Pik3cd) and (Pik3r1 or Pik3r2 or LOC100774067)) or (Pik3cg and (Pik3r5 or Pik3r6)) or (Pik3c3 and Pik3r4) or Pik3c2g or Pik3c2a or Pik3c2b

24. phosphatidylinositol 3-phosphate 5-kinase
   atp c10h12n5o13p3 + 1-phosphatidyl-1d-myo-inositol 3-phosphate(3-) => H+ + adp c10h12n5o10p2 + 1-phosphatidyl-1d-myo-inositol 3,5-bisphosphate(5-)  (cytosol)
   Genes: LOC100750926 or Pip5k1c or Pip5k1a or Pikfyve

25. phosphatidylinositol 5-kinase
   atp c10h12n5o13p3 + 1-phosphatidyl-1d-myo-inositol(1-) => H+ + adp c10h12n5o10p2 + 1-phosphatidyl-1d-myo-inositol 5-phosphate(3-)  (cytosol)
   Genes: Pip5k1a or Pip5k1c or LOC100750926

26. phosphatidylinositol-5-phosphate 3-kinase
   atp c10h12n5o13p3 + 1-phosphatidyl-1d-myo-inositol 5-phosphate(3-) => H+ + adp c10h12n5o10p2 + 1-phosphatidyl-1d-myo-inositol 3,5-bisphosphate(5-)  (cytosol)
   Genes: (Pik3r1 and Pik3cb) or (Pik3r5 and Pik3cg) or (Pik3r1 and Pik3ca) or Pik3c2b or Pik3c2a or (Pik3cd and Pik3r2) or (Pik3r2 and Pik3cb) or Pik3c2g or (Pik3ca and LOC100774067) or Pik3cg or (Pik3cb and LOC100774067) or (Pik3cd and Pik3r1) or (Pik3r2 and Pik3ca) or Pik3c3 or (Pik3cd and LOC100774067)

27. phosphatidylinositol-5-phosphate 4-kinase
   atp c10h12n5o13p3 + 1-phosphatidyl-1d-myo-inositol 5-phosphate(3-) => H+ + adp c10h12n5o10p2 + phosphatidylinositol 4,5-bisphosphate  (cytosol)
   Genes: Pip4k2c or Pip4k2a or Pip4k2b

28. phosphatidylinositol 4,5-bisphosphate phospholipase C
   h2o + phosphatidylinositol 4,5-bisphosphate => H+ + Diacylglycerol + 1d myo inositol 1 4 5 trisphosphate c6h9o15p3  (cytosol)
   Genes: Plcz1 or Plcd3 or Plcxd2 or Plch1 or Plce1 or Plcg2 or Plcb4 or Plcb1 or Plcb3 or Plcg1 or Plcl1 or Plcd4 or Plcb2 or Plch2 or Plcd1

29. inositol-1,4,5-trisphosphate 3-kinase
   atp c10h12n5o13p3 + 1d myo inositol 1 4 5 trisphosphate c6h9o15p3 => H+ + adp c10h12n5o10p2 + 1d myo inositol 1 3 4 5 tetrakisphosphate c6h8o18p4  (cytosol)
   Genes: Itpka or Itpkc or Itpkb

30. D-Myo-Inositol 1, 3, 4, 5-Tetrakisphosphate 3-Phosphohydrolase
   h2o + 1d myo inositol 1 3 4 5 tetrakisphosphate c6h8o18p4 => phosphate + 1d myo inositol 1 4 5 trisphosphate c6h9o15p3  (cytosol)
   Genes: Minpp1

31. inositol-1,4,5-trisphosphate 5-phosphatase
   h2o + 1d myo inositol 1 4 5 trisphosphate c6h9o15p3 => phosphate + 1d-myo-inositol 1,4-bisphosphate  (cytosol)
   Genes: Inpp5d or Synj1 or Inppl1 or Inpp5j or Synj1 or Inpp5j or Inpp5b or Inpp5e or Inpp5a

32. inositol-1,4-bisphosphate 1-phosphatase, EC 3.1.3.57
   h2o + 1d-myo-inositol 1,4-bisphosphate => phosphate + 1d-myo-inositol 4-phosphate(2-)  (cytosol)
   Genes: LOC100755639 or Inpp1

33. myo-inositol 4-phosphatase, EC 3.1.3.25
   h2o + 1d-myo-inositol 4-phosphate(2-) => phosphate + myo-inositol  (cytosol)
   Genes: Impa1 or Impa2

34. inositol-1,3,4,5-trisphosphate 5-phosphatase
   h2o + 1d myo inositol 1 3 4 5 tetrakisphosphate c6h8o18p4 => phosphate + 1d-myo-inositol 1,3,4-trisphosphate  (cytosol)
   Genes: Inpp5d or Synj1 or Inppl1 or Inpp5j or Synj1 or Inpp5j or Inpp5b or Inpp5e or Inpp5a

35. ATP:1D-Myo-Inositol-1, 3, 4-Trisphosphate 5-Phosphotransferase
   atp c10h12n5o13p3 + 1d-myo-inositol 1,3,4-trisphosphate => H+ + adp c10h12n5o10p2 + 1d myo inositol 1 3 4 5 tetrakisphosphate c6h8o18p4  (cytosol)
   Genes: Itpk1

36. phosphatidylinositol phospholipase C
   h2o + 1-phosphatidyl-1d-myo-inositol(1-) => H+ + Diacylglycerol + 1d-myo-inositol 1-phosphate(2-)  (cytosol)
   Genes: Plcb1 or Plcg2 or Plch1 or Plcd3 or Plcz1 or Plcd4 or Plch2 or Plcg1 or Plce1 or Plcxd2 or Plcb4 or Plcb3 or Plcl1 or Plcb2 or Plcd1

37. phosphatidylinositol 4-phosphate phospholipase C
   h2o + 1-phosphatidyl-1d-myo-inositol 4-phosphate(3-) => H+ + Diacylglycerol + 1d-myo-inositol 1,4-bisphosphate  (cytosol)
   Genes: Plcz1 or Plcd3 or Plcxd2 or Plcd1 or Plce1 or Plcg2 or Plcb4 or Plcb1 or Plcb3 or Plcg1 or Plcl1 or Plcb2 or Plch2 or Plch1 or Plcd4

38. ATP:1D-Myo-Inositol-Hexakisphosphate 5-Phosphotransferase
   atp c10h12n5o13p3 + Phytic acid => H+ + adp c10h12n5o10p2 + 5 diphosphoinositol pentakisphosphate c6h6o27p7  (cytosol)
   Genes: Ip6k2 or Ppip5k2 or Ip6k3 or Ppip5k1 or Ip6k1

39. 5-diphosphoinositol-1,2,3,4,6-pentakisphosphate diphosphohydrolase, EC 3.6.1.52
   h2o + 5 diphosphoinositol pentakisphosphate c6h6o27p7 => phosphate + Phytic acid  (cytosol)
   Genes: LOC100758392 or Nudt4 or LOC103158569 or Ip6k3 or Ip6k1

40. inositol-1,2,3,4,5,6-hexaphosphate 2-phosphatase
   h2o + Phytic acid => H+ + phosphate + myo-inositol 1,3,4,5,6-pentakisphosphate(10-)  (cytosol)
   Genes: Minpp1

41. inositol-1,3,4,5,6-pentakisphosphate 2-kinase
   atp c10h12n5o13p3 + myo-inositol 1,3,4,5,6-pentakisphosphate(10-) => adp c10h12n5o10p2 + Phytic acid  (cytosol)
   Genes: Ippk

42. diphosphoinositol-1,3,4,6-tetrakisphosphate diphosphohydrolase
   h2o + Phytic acid => H+ + phosphate + myo-inositol 1,3,4,5,6-pentakisphosphate(10-)  (cytosol)
   Genes: Ip6k3 or Ip6k1 or LOC100758392 or Nudt4 or LOC103158569

43. inositol hexakisphosphate kinase, nuclear, EC 2.7.4.21
   atp c10h12n5o13p3 + Phytic acid => H+ + adp c10h12n5o10p2 + 5 diphosphoinositol pentakisphosphate c6h6o27p7  (nucleus)
   Genes: Ip6k2 or Ip6k3 or Ip6k1

44. 5-diphosphoinositol-1,2,3,4,6-pentakisphosphate diphosphohydrolase, nuclear, EC 3.6.1.52
   h2o + 5 diphosphoinositol pentakisphosphate c6h6o27p7 => phosphate + Phytic acid  (nucleus)
   Genes: Ip6k2 or Ip6k1 or Ip6k3 or Nudt4 or LOC100758392 or LOC103158569

45. diphosphoinositol-1,3,4,6-tetrakisphosphate diphosphohydrolase, nucleus
   h2o + Phytic acid => H+ + phosphate + myo-inositol 1,3,4,5,6-pentakisphosphate(10-)  (nucleus)
   Genes: Ip6k3 or Ip6k2 or Ip6k1 or LOC100758392 or LOC103158569

46. phosphatidylinositol-3,4,5-trisphosphate 3-phosphatase, nuclear
   h2o + 1-phosphatidyl-1d-myo-inositol 3,4,5-trisphosphate(7-) => phosphate + phosphatidylinositol 4,5-bisphosphate  (nucleus)
   Genes: Pten

47. phosphatidylinositol 4,5-bisphosphate 3-kinase, nuclear
   atp c10h12n5o13p3 + phosphatidylinositol 4,5-bisphosphate => H+ + adp c10h12n5o10p2 + 1-phosphatidyl-1d-myo-inositol 3,4,5-trisphosphate(7-)  (nucleus)

48. phosphatidylinositol-3,4-bisphosphate 3-phosphatase, nuclear
   h2o + 1-phosphatidyl-1d-myo-inositol 3,4-bisphosphate(5-) => phosphate + 1-phosphatidyl-1d-myo-inositol 4-phosphate(3-)  (nucleus)
   Genes: Pten

49. phosphatidylinositol 4-phosphate 3-kinase, nuclear
   atp c10h12n5o13p3 + 1-phosphatidyl-1d-myo-inositol 4-phosphate(3-) => H+ + adp c10h12n5o10p2 + 1-phosphatidyl-1d-myo-inositol 3,4-bisphosphate(5-)  (nucleus)